AGORA2 Salmonella enterica subsp enterica serovar Typhi str CT18: Valine, leucine, and isoleucine metabolism
Organism: Salmonella enterica subsp enterica serovar Typhi str CT18
32 reactions and 38 genes.

reaction | equation | compartment | EC | gene rule | PMID
acyl-CoA dehydrogenase (Isobutiryl-CoA) | 2 isobutyryl-CoA(4-) + O2 → 2 2-Methylprop-2-enoyl-CoA + 2 H2O | cytosol | 1.3.8.1 | STY0354 | -
(2S)-alpha-Leucine 2,3-aminomutase | L-leucine ⇌ (3R)-beta-Leucine | cytosol | - | NP_456853.1 or STY2541 | -
dihydroxy-acid dehydratase (2,3-dihydroxy-3-methylbutanoate) | (R)-2,3-Dihydroxy-3-methylbutanoate → 3-methyl-2-oxobutanoate + H2O | cytosol | 4.2.1.9 | 220341.7.3722.peg | -
3-methyl-2-oxobutanoate synthase | 3-Carboxy-3-hydroxy-4-methylpentanoate + CoA + H+ ⇌ 3-methyl-2-oxobutanoate + Acetyl-CoA + H2O | cytosol | 2.3.3.13, 4.1.3.12 | 220341.7.133.peg | -
Valine Transaminase | 2-Oxoglutarate + L-valine ⇌ 3-methyl-2-oxobutanoate + L-glutamate | cytosol | 2.6.1.42, 2.6.1.6 | 220341.7.3723_18.peg | -
Valine-pyruvate aminotransferase, reversible | Pyruvate + L-valine ⇌ 3-methyl-2-oxobutanoate + L-alanine | cytosol | 2.6.1.66 | 220341.7.4220.peg | -
Isoleucine Transaminase | 2-Oxoglutarate + L-isoleucine ⇌ 3-methyl-2-oxopentanoate + L-glutamate | cytosol | 2.6.1.42 | 220341.7.3723_18.peg | -
2-oxoisovalerate dehydrogenase (acylating; 3-methyl-2-oxopentanoate) | 3-methyl-2-oxopentanoate + CoA + NAD+ → 2-methylbutanoyl-CoA(4-) + CO2 + NADH | cytosol | 1.2.1.25 | - | -
(S)-2-methylbutanoyl-CoA:oxygen 2,3-oxidoreductase | 2 2-methylbutanoyl-CoA(4-) + O2 → 2 2-methylcrotonoyl-CoA(4-) + 2 H2O | cytosol | 1.3.8.1 | STY0354 | -
Leucine Transaminase | 2-Oxoglutarate + L-leucine ⇌ 4-methyl-2-oxopentanoate + L-glutamate | cytosol | 2.6.1.42, 2.6.1.6, 2.6.1.67 | 220341.7.3723_18.peg | -
2-oxoisovalerate dehydrogenase (acylating; 4-methyl-2-oxopentaoate) | 4-methyl-2-oxopentanoate + CoA + NAD+ ⇌ CO2 + Isovaleryl-CoA + NADH | cytosol | 1.2.1.25 | - | -
3 hydroxyisobutyrate dehydrogenase | 3-hydroxy-2-methylpropanoate + NAD+ → 2-methyl-3-oxopropanoate + H+ + NADH | cytosol | 1.1.1.31 | STY3577 or STY2620 | -
(2R,3S)-3-methylmalate:NAD+ oxidoreductase | D-erythro-3-Methylmalate + NAD+ → 2-Oxobutanoate + CO2 + NADH | cytosol | - | 220341.7.132.peg | -
(S)-2-Aceto-2-hydroxybutanoate pyruvate-lyase (carboxylating) | 2-Oxobutanoate + Hydroxy ethyl Thiamin diphosphate ⇌ (S)-2-Aceto-2-hydroxybutanoate + Thiamine diphosphate | cytosol | 2.2.1.6 | 220341.7.135_6.peg or 220341.7.136_7.peg or 220341.7.3724_7.peg or 220341.7.3725_6.peg or 220341.7.4072_6.peg or 220341.7.4073_7.peg | -
(S)-2-Aceto-2-hydroxybutanoate isomerase | (S)-2-Aceto-2-hydroxybutanoate ⇌ (R)-3-Hydroxy-3-methyl-2-oxopentanoate | cytosol | 1.1.1.86, 5.4.99.3 | (STY3648 or NP_457839.1) or (NP_457839.1 or STY3648) | -
(R)-2,3-Dihydroxy-3-methylpentanoate:NADP+ oxidoreductase | (R)-2,3-Dihydroxy-3-methylpentanoate + NADP+ ⇌ (R)-3-Hydroxy-3-methyl-2-oxopentanoate + H+ + NADPH | cytosol | 1.1.1.86 | (NP_457839.1 or STY3648) or (STY3648 or NP_457839.1) | -
ketol-acid reductoisomerase (2-Acetolactate) | (S)-2-Aceto-2-hydroxybutanoate + H+ + NADPH ⇌ (R)-2,3-Dihydroxy-3-methylpentanoate + NADP+ | cytosol | 1.1.1.86 | 220341.7.3717.peg | -
Dihydroxy-acid dehydratase (2,3-dihydroxy-3-methylpentanoate) | (R)-2,3-Dihydroxy-3-methylpentanoate → 3-methyl-2-oxopentanoate + H2O | cytosol | 4.2.1.9 | 220341.7.3722.peg | -
pyruvatethiamin diphosphate acetaldehydetransferase | H+ + Pyruvate + Thiamine diphosphate → CO2 + Hydroxy ethyl Thiamin diphosphate | cytosol | 2.2.1.6 | STY2646 or ((STY3655 or NP_454729.1 or STY0136 or STY3987) and (NP_457847.1 or STY3656 or STY3986 or STY0135)) or (NP_454766.1 or STY0175) or STY2646 | -
2-Acetolactate pyruvate-lyase (carboxylating) | (S)-2-Acetolactate + Thiamine diphosphate ⇌ Hydroxy ethyl Thiamin diphosphate + Pyruvate | cytosol | 2.2.1.6 | 220341.7.135_6.peg or 220341.7.136_7.peg or 220341.7.3724_7.peg or 220341.7.3725_6.peg or 220341.7.4072_6.peg or 220341.7.4073_7.peg | -
Lipoamide synthase | S-Acetyldihydrolipoamide + Thiamine diphosphate → Hydroxy ethyl Thiamin diphosphate + lipoamide | cytosol | 1.2.4.1 | NP_454766.1 or STY0175 | -
3-isopropylmalate dehydrogenase (EC 1.1.1.85) | 3-Carboxy-2-hydroxy-4-methylpentanoate + NAD+ ⇌ 3-Carboxy-4-methyl-2-oxopentanoate + H+ + NADH | cytosol | 1.1.1.85 | 220341.7.132.peg | -
2-Oxo-4-methyl-3-carboxypentanoate decarboxylation | 3-Carboxy-4-methyl-2-oxopentanoate + H+ → 4-methyl-2-oxopentanoate + CO2 | cytosol | 1.1.1.85 | - | -
3-isopropylmalate dehydratase | 3-Carboxy-2-hydroxy-4-methylpentanoate ⇌ 2-Isopropylmaleate + H2O | cytosol | 4.2.1.33 | 220341.7.130_16.peg or 220341.7.131_15.peg | -
2-isopropylmalate hydratase | 2-Isopropylmaleate + H2O ⇌ 3-Carboxy-3-hydroxy-4-methylpentanoate | cytosol | 4.2.1.33 | 220341.7.130_16.peg or 220341.7.131_15.peg | -
ketol-acid reductoisomerase (2,3-dihydroxy-3-methylbutanoate) | (R)-2,3-Dihydroxy-3-methylbutanoate + NADP+ ⇌ (S)-2-Acetolactate + H+ + NADPH | cytosol | 1.1.1.86 | 220341.7.3717.peg | -
(S)-2-Acetolactate isomerase | (S)-2-Acetolactate ⇌ 2-Oxo-3-hydroxyisovalerate | cytosol | 5.4.99.3, 1.1.1.86 | 220341.7.3717.peg | -
ketol-acid reductoisomerase (2,3-dihydroxy-3-methylbutanoate) | (R)-2,3-Dihydroxy-3-methylbutanoate + NADP+ ⇌ 2-Oxo-3-hydroxyisovalerate + H+ + NADPH | cytosol | 1.1.1.86 | 220341.7.3717.peg | -
2-Methylacetyl-CoA thiolase | 2-methylacetoacetyl-CoA(4-) + CoA → Acetyl-CoA + Propanoyl-CoA | cytosol | 2.3.1.16 | NP_456930.1 or STY2621 or STY3578 | -
(2R,3S)-2-methylmalyl-CoA hydro-lyase (2-methylfumaryl-CoA-forming) | L-erythro-3-Methylmalyl-CoA ⇌ H2O + H+ + Mesaconyl-CoA | cytosol | - | STY3577 or STY2620 | -
methylmalonate-semialdehyde dehydrogenase (propanol) | CoA + NAD+ + Propanal → H+ + NADH + Propanoyl-CoA | cytosol | 1.2.1.27 | STY2256 | -
L-Valine carboxy-lyase | H+ + L-valine ⇌ CO2 + Isobutylamine | cytosol | - | NP_454842.1 or NP_457089.1 | -

Genes: NP_457839.1, STY3648, 220341.7.133.peg, 220341.7.135_6.peg, 220341.7.136_7.peg, 220341.7.3724_7.peg, 220341.7.3725_6.peg, 220341.7.4072_6.peg, 220341.7.4073_7.peg, STY2646, STY3655, NP_454729.1, STY0136, STY3987, NP_457847.1, STY3656, STY3986, STY0135, NP_454766.1, STY0175, STY0354, 220341.7.3717.peg, NP_456853.1, STY2541, 220341.7.3722.peg, STY3577, STY2620, 220341.7.3723_18.peg, 220341.7.132.peg, 220341.7.130_16.peg, 220341.7.131_15.peg, NP_456930.1, STY2621, STY3578, STY2256, NP_454842.1, NP_457089.1, 220341.7.4220.peg